One subsystem of PJ (cumbof/muODE), a genome-scale metabolic model of an organism or community that the file does not name: 16 reactions and 3 genes.

reaction | equation | compartment | EC | gene rule | PMID
Adenosine aminohydrolase | H2O + H+ + Adenosine → NH3 + Inosine | cytosol | 3.5.4.4 | CP102285_1_2020 | -
inosine:phosphate alpha-D-ribosyltransferase | Phosphate + Inosine ⇌ Ribose 1-phosphate + HYXN | cytosol | 2.4.2.1 | CP102285_1_1739 or CP102285_1_2020 | -
Deoxyinosine:orthophosphate ribosyltransferase | Phosphate + Deoxyinosine ⇌ HYXN + deoxyribose-1-phosphate | cytosol | 2.4.2.1 | CP102285_1_1739 or CP102285_1_2020 | -
Deoxyguanosine:orthophosphate ribosyltransferase | Phosphate + Deoxyguanosine ⇌ Guanine + deoxyribose-1-phosphate | cytosol | 2.4.2.1 | CP102285_1_1739 or CP102285_1_2020 | -
guanosine:phosphate alpha-D-ribosyltransferase | Phosphate + Guanosine ⇌ Ribose 1-phosphate + Guanine | cytosol | 2.4.2.1 | CP102285_1_1739 or CP102285_1_2020 | -
D-Ribose 1,5-phosphomutase | Ribose 1-phosphate ⇌ ribose-5-phosphate | cytosol | 5.4.2.2 | CP102285_1_363 | -
Adenosine:phosphate alpha-D-ribosyltransferase | Phosphate + Adenosine ⇌ Adenine + Ribose 1-phosphate | cytosol | 2.4.2.1 | CP102285_1_1739 or CP102285_1_2020 | -
Deoxyadenosine:orthophosphate ribosyltransferase | Phosphate + Deoxyadenosine ⇌ Adenine + deoxyribose-1-phosphate | cytosol | 2.4.2.1 | CP102285_1_1739 or CP102285_1_2020 | -
deoxyuridine:orthophosphate 2-deoxy-D-ribosyltransferase | Phosphate + Deoxyuridine ⇌ Uracil + deoxyribose-1-phosphate | cytosol | 2.4.2.1 | CP102285_1_1739 or CP102285_1_2020 | -
2-Deoxy-D-ribose 1-phosphate 1,5-phosphomutase | deoxyribose-1-phosphate ⇌ deoxyribose-5-phosphate | cytosol | 5.4.2.7 | - | -
purine-nucleoside:phosphate ribosyltransferase | Phosphate + Nebularine ⇌ Ribose 1-phosphate + Purine | cytosol | 2.4.2.1 | CP102285_1_1739 or CP102285_1_2020 | -
D-Ribose 1,5-phosphomutase | Ribose 1-phosphate ⇌ alpha-D-Ribose 5-phosphate | cytosol | 5.4.2.2 | CP102285_1_363 | -
N-Ribosylnicotinamide:orthophosphate ribosyltransferase | Phosphate + N-Ribosylnicotinamide → H+ + Ribose 1-phosphate + Nicotinamide | cytosol | 2.4.2.1 | CP102285_1_1739 or CP102285_1_2020 | -
Nicotinate D-ribonucleoside:orthophosphate ribosyltransferase | Phosphate + Nicotinate D-ribonucleoside → H+ + Ribose 1-phosphate + Niacin | cytosol | 2.4.2.1 | CP102285_1_1739 or CP102285_1_2020 | -
Xanthosine:orthophosphate ribosyltransferase | Phosphate + Xanthosine → Ribose 1-phosphate + XAN | cytosol | 2.4.2.1 | CP102285_1_1739 or CP102285_1_2020 | -
Deoxyadenosine aminohydrolase | H2O + H+ + Deoxyadenosine → NH3 + Deoxyinosine | cytosol | 3.5.4.4 | CP102285_1_2020 | -

Subsystem: purine ribonucleosides degradation